Reactions with no subsystem in Zea mays (part 42 of 94)
Subsystem of v1 (niazchebuet/mazie_CH), a genome-scale metabolic model of Zea mays. It holds 2256 reactions and 3193 genes.

- Malonyl-CoA + Hexadecanoyl-[Acp] → CO2 + CoA + 3-Oxo-Stearoyl-Acps in the  Mesophyll plastid. MR00681[q], encoded by LOC100280787 or LOC100279707 or LOC100280787 or LOC103638222 or LOC100280787 or LOC542018 or LOC100280787 or GRMZM2G111677 or LOC100280787 or LOC100286138 or LOC100280787 or LOC100286138 or LOC100280787 or LOC100383498 or LOC100280787 or LOC100285592 or LOC100280787 or AC233893.1_FGP003 or LOC100280787 or LOC103640425 or LOC100280787 or LOC100501899 or LOC100280787 or LOC100191621 or LOC100280787 or LOC100283134 or LOC100280787 or LOC100280304 or LOC100280787 or LOC100279917 or LOC100280787 or LOC100382314 or LOC100280787 or LOC100382638 or LOC100280787 or LOC103630762 or LOC100280787 or LOC100192519 or LOC100280787 or LOC100274137 or LOC100280787 or LOC100285225 or LOC100280787 or LOC100501504 or LOC100280787 or LOC100191738 or LOC100280787 or LOC100272813 or LOC100280787 or LOC100283095 or LOC100280787 or LOC100280714 or LOC100280787 or LOC100193451 or LOC100280787 or LOC100283031 or LOC100280787 or LOC100191595 or LOC100280787 or LOC103633519 or LOC100280787 or LOC100281769 or LOC100280787 or LOC100286157 or LOC100280787 or LOC100284244 or LOC100280787 or LOC100281789 or LOC100279707 or LOC103638222 or LOC100279707 or LOC542018 or LOC100279707 or GRMZM2G111677 or LOC100279707 or LOC100286138 or LOC100279707 or LOC100286138 or LOC100279707 or LOC100383498 or LOC100279707 or LOC100285592 or LOC100279707 or AC233893.1_FGP003 or LOC100279707 or LOC103640425 or LOC100279707 or LOC100501899 or LOC100279707 or LOC100191621 or LOC100279707 or LOC100283134 or LOC100279707 or LOC100280304 or LOC100279707 or LOC100279917 or LOC100279707 or LOC100382314 or LOC100279707 or LOC100382638 or LOC100279707 or LOC103630762 or LOC100279707 or LOC100192519 or LOC100279707 or LOC100274137 or LOC100279707 or LOC100285225 or LOC100279707 or LOC100501504 or LOC100279707 or LOC100191738 or LOC100279707 or LOC100272813 or LOC100279707 or LOC100283095 or LOC100279707 or LOC100280714 or LOC100279707 or LOC100193451 or LOC100279707 or LOC100283031 or LOC100279707 or LOC100191595 or LOC100279707 or LOC103633519 or LOC100279707 or LOC100281769 or LOC100279707 or LOC100286157 or LOC100279707 or LOC100284244 or LOC100279707 or LOC100281789 or LOC103638222 or LOC542018 or LOC103638222 or GRMZM2G111677 or LOC103638222 or LOC100286138 or LOC103638222 or LOC100286138 or LOC103638222 or LOC100383498 or LOC103638222 or LOC100285592 or LOC103638222 or AC233893.1_FGP003 or LOC103638222 or LOC103640425 or LOC103638222 or LOC100501899 or LOC103638222 or LOC100191621 or LOC103638222 or LOC100283134 or LOC103638222 or LOC100280304 or LOC103638222 or LOC100279917 or LOC103638222 or LOC100382314 or LOC103638222 or LOC100382638 or LOC103638222 or LOC103630762 or LOC103638222 or LOC100192519 or LOC103638222 or LOC100274137 or LOC103638222 or LOC100285225 or LOC103638222 or LOC100501504 or LOC103638222 or LOC100191738 or LOC103638222 or LOC100272813 or LOC103638222 or LOC100283095 or LOC103638222 or LOC100280714 or LOC103638222 or LOC100193451 or LOC103638222 or LOC100283031 or LOC103638222 or LOC100191595 or LOC103638222 or LOC103633519 or LOC103638222 or LOC100281769 or LOC103638222 or LOC100286157 or LOC103638222 or LOC100284244 or LOC103638222 or LOC100281789 or LOC542018 or GRMZM2G111677 or LOC542018 or LOC100286138 or LOC542018 or LOC100286138 or LOC542018 or LOC100383498 or LOC542018 or LOC100285592 or LOC542018 or AC233893.1_FGP003 or LOC542018 or LOC103640425 or LOC542018 or LOC100501899 or LOC542018 or LOC100191621 or LOC542018 or LOC100283134 or LOC542018 or LOC100280304 or LOC542018 or LOC100279917 or LOC542018 or LOC100382314 or LOC542018 or LOC100382638 or LOC542018 or LOC103630762 or LOC542018 or LOC100192519 or LOC542018 or LOC100274137 or LOC542018 or LOC100285225 or LOC542018 or LOC100501504 or LOC542018 or LOC100191738 or LOC542018 or LOC100272813 or LOC542018 or LOC100283095 or LOC542018 or LOC100280714 or LOC542018 or LOC100193451 or LOC542018 or LOC100283031 or LOC542018 or LOC100191595 or LOC542018 or LOC103633519 or LOC542018 or LOC100281769 or LOC542018 or LOC100286157 or LOC542018 or LOC100284244 or LOC542018 or LOC100281789 or GRMZM2G111677 or LOC100286138 or GRMZM2G111677 or LOC100286138 or GRMZM2G111677 or LOC100383498 or GRMZM2G111677 or LOC100285592 or GRMZM2G111677 or AC233893.1_FGP003 or GRMZM2G111677 or LOC103640425 or GRMZM2G111677 or LOC100501899 or GRMZM2G111677 or LOC100191621 or GRMZM2G111677 or LOC100283134 or GRMZM2G111677 or LOC100280304 or GRMZM2G111677 or LOC100279917 or GRMZM2G111677 or LOC100382314 or GRMZM2G111677 or LOC100382638 or GRMZM2G111677 or LOC103630762 or GRMZM2G111677 or LOC100192519 or GRMZM2G111677 or LOC100274137 or GRMZM2G111677 or LOC100285225 or GRMZM2G111677 or LOC100501504 or GRMZM2G111677 or LOC100191738 or GRMZM2G111677 or LOC100272813 or GRMZM2G111677 or LOC100283095 or GRMZM2G111677 or LOC100280714 or GRMZM2G111677 or LOC100193451 or GRMZM2G111677 or LOC100283031 or GRMZM2G111677 or LOC100191595 or GRMZM2G111677 or LOC103633519 or GRMZM2G111677 or LOC100281769 or GRMZM2G111677 or LOC100286157 or GRMZM2G111677 or LOC100284244 or GRMZM2G111677 or LOC100281789 or LOC100286138 or LOC100286138 or LOC100286138 or LOC100383498 or LOC100286138 or LOC100285592 or LOC100286138 or AC233893.1_FGP003 or LOC100286138 or LOC103640425 or LOC100286138 or LOC100501899 or LOC100286138 or LOC100191621 or LOC100286138 or LOC100283134 or LOC100286138 or LOC100280304 or LOC100286138 or LOC100279917 or LOC100286138 or LOC100382314 or LOC100286138 or LOC100382638 or LOC100286138 or LOC103630762 or LOC100286138 or LOC100192519 or LOC100286138 or LOC100274137 or LOC100286138 or LOC100285225 or LOC100286138 or LOC100501504 or LOC100286138 or LOC100191738 or LOC100286138 or LOC100272813 or LOC100286138 or LOC100283095 or LOC100286138 or LOC100280714 or LOC100286138 or LOC100193451 or LOC100286138 or LOC100283031 or LOC100286138 or LOC100191595 or LOC100286138 or LOC103633519 or LOC100286138 or LOC100281769 or LOC100286138 or LOC100286157 or LOC100286138 or LOC100284244 or LOC100286138 or LOC100281789 or LOC100286138 or LOC100383498 or LOC100286138 or LOC100285592 or LOC100286138 or AC233893.1_FGP003 or LOC100286138 or LOC103640425 or LOC100286138 or LOC100501899 or LOC100286138 or LOC100191621 or LOC100286138 or LOC100283134 or LOC100286138 or LOC100280304 or LOC100286138 or LOC100279917 or LOC100286138 or LOC100382314 or LOC100286138 or LOC100382638 or LOC100286138 or LOC103630762 or LOC100286138 or LOC100192519 or LOC100286138 or LOC100274137 or LOC100286138 or LOC100285225 or LOC100286138 or LOC100501504 or LOC100286138 or LOC100191738 or LOC100286138 or LOC100272813 or LOC100286138 or LOC100283095 or LOC100286138 or LOC100280714 or LOC100286138 or LOC100193451 or LOC100286138 or LOC100283031 or LOC100286138 or LOC100191595 or LOC100286138 or LOC103633519 or LOC100286138 or LOC100281769 or LOC100286138 or LOC100286157 or LOC100286138 or LOC100284244 or LOC100286138 or LOC100281789 or LOC100383498 or LOC100285592 or LOC100383498 or AC233893.1_FGP003 or LOC100383498 or LOC103640425 or LOC100383498 or LOC100501899 or LOC100383498 or LOC100191621 or LOC100383498 or LOC100283134 or LOC100383498 or LOC100280304 or LOC100383498 or LOC100279917 or LOC100383498 or LOC100382314 or LOC100383498 or LOC100382638 or LOC100383498 or LOC103630762 or LOC100383498 or LOC100192519 or LOC100383498 or LOC100274137 or LOC100383498 or LOC100285225 or LOC100383498 or LOC100501504 or LOC100383498 or LOC100191738 or LOC100383498 or LOC100272813 or LOC100383498 or LOC100283095 or LOC100383498 or LOC100280714 or LOC100383498 or LOC100193451 or LOC100383498 or LOC100283031 or LOC100383498 or LOC100191595 or LOC100383498 or LOC103633519 or LOC100383498 or LOC100281769 or LOC100383498 or LOC100286157 or LOC100383498 or LOC100284244 or LOC100383498 or LOC100281789 or LOC100285592 or AC233893.1_FGP003 or LOC100285592 or LOC103640425 or LOC100285592 or LOC100501899 or LOC100285592 or LOC100191621 or LOC100285592 or LOC100283134 or LOC100285592 or LOC100280304 or LOC100285592 or LOC100279917 or LOC100285592 or LOC100382314 or LOC100285592 or LOC100382638 or LOC100285592 or LOC103630762 or LOC100285592 or LOC100192519 or LOC100285592 or LOC100274137 or LOC100285592 or LOC100285225 or LOC100285592 or LOC100501504 or LOC100285592 or LOC100191738 or LOC100285592 or LOC100272813 or LOC100285592 or LOC100283095 or LOC100285592 or LOC100280714 or LOC100285592 or LOC100193451 or LOC100285592 or LOC100283031 or LOC100285592 or LOC100191595 or LOC100285592 or LOC103633519 or LOC100285592 or LOC100281769 or LOC100285592 or LOC100286157 or LOC100285592 or LOC100284244 or LOC100285592 or LOC100281789 or AC233893.1_FGP003 or LOC103640425 or AC233893.1_FGP003 or LOC100501899 or AC233893.1_FGP003 or LOC100191621 or AC233893.1_FGP003 or LOC100283134 or AC233893.1_FGP003 or LOC100280304 or AC233893.1_FGP003 or LOC100279917 or AC233893.1_FGP003 or LOC100382314 or AC233893.1_FGP003 or LOC100382638 or AC233893.1_FGP003 or LOC103630762 or AC233893.1_FGP003 or LOC100192519 or AC233893.1_FGP003 or LOC100274137 or AC233893.1_FGP003 or LOC100285225 or AC233893.1_FGP003 or LOC100501504 or AC233893.1_FGP003 or LOC100191738 or AC233893.1_FGP003 or LOC100272813 or AC233893.1_FGP003 or LOC100283095 or AC233893.1_FGP003 or LOC100280714 or AC233893.1_FGP003 or LOC100193451 or AC233893.1_FGP003 or LOC100283031 or AC233893.1_FGP003 or LOC100191595 or AC233893.1_FGP003 or LOC103633519 or AC233893.1_FGP003 or LOC100281769 or AC233893.1_FGP003 or LOC100286157 or AC233893.1_FGP003 or LOC100284244 or AC233893.1_FGP003 or LOC100281789 or LOC103640425 or LOC100501899 or LOC103640425 or LOC100191621 or LOC103640425 or LOC100283134 or LOC103640425 or LOC100280304 or LOC103640425 or LOC100279917 or LOC103640425 or LOC100382314 or LOC103640425 or LOC100382638 or LOC103640425 or LOC103630762 or LOC103640425 or LOC100192519 or LOC103640425 or LOC100274137 or LOC103640425 or LOC100285225 or LOC103640425 or LOC100501504 or LOC103640425 or LOC100191738 or LOC103640425 or LOC100272813 or LOC103640425 or LOC100283095 or LOC103640425 or LOC100280714 or LOC103640425 or LOC100193451 or LOC103640425 or LOC100283031 or LOC103640425 or LOC100191595 or LOC103640425 or LOC103633519 or LOC103640425 or LOC100281769 or LOC103640425 or LOC100286157 or LOC103640425 or LOC100284244 or LOC103640425 or LOC100281789 or LOC100501899 or LOC100191621 or LOC100501899 or LOC100283134 or LOC100501899 or LOC100280304 or LOC100501899 or LOC100279917 or LOC100501899 or LOC100382314 or LOC100501899 or LOC100382638 or LOC100501899 or LOC103630762 or LOC100501899 or LOC100192519 or LOC100501899 or LOC100274137 or LOC100501899 or LOC100285225 or LOC100501899 or LOC100501504 or LOC100501899 or LOC100191738 or LOC100501899 or LOC100272813 or LOC100501899 or LOC100283095 or LOC100501899 or LOC100280714 or LOC100501899 or LOC100193451 or LOC100501899 or LOC100283031 or LOC100501899 or LOC100191595 or LOC100501899 or LOC103633519 or LOC100501899 or LOC100281769 or LOC100501899 or LOC100286157 or LOC100501899 or LOC100284244 or LOC100501899 or LOC100281789 or LOC100191621 or LOC100283134 or LOC100191621 or LOC100280304 or LOC100191621 or LOC100279917 or LOC100191621 or LOC100382314 or LOC100191621 or LOC100382638 or LOC100191621 or LOC103630762 or LOC100191621 or LOC100192519 or LOC100191621 or LOC100274137 or LOC100191621 or LOC100285225 or LOC100191621 or LOC100501504 or LOC100191621 or LOC100191738 or LOC100191621 or LOC100272813 or LOC100191621 or LOC100283095 or LOC100191621 or LOC100280714 or LOC100191621 or LOC100193451 or LOC100191621 or LOC100283031 or LOC100191621 or LOC100191595 or LOC100191621 or LOC103633519 or LOC100191621 or LOC100281769 or LOC100191621 or LOC100286157 or LOC100191621 or LOC100284244 or LOC100191621 or LOC100281789 or LOC100283134 or LOC100280304 or LOC100283134 or LOC100279917 or LOC100283134 or LOC100382314 or LOC100283134 or LOC100382638 or LOC100283134 or LOC103630762 or LOC100283134 or LOC100192519 or LOC100283134 or LOC100274137 or LOC100283134 or LOC100285225 or LOC100283134 or LOC100501504 or LOC100283134 or LOC100191738 or LOC100283134 or LOC100272813 or LOC100283134 or LOC100283095 or LOC100283134 or LOC100280714 or LOC100283134 or LOC100193451 or LOC100283134 or LOC100283031 or LOC100283134 or LOC100191595 or LOC100283134 or LOC103633519 or LOC100283134 or LOC100281769 or LOC100283134 or LOC100286157 or LOC100283134 or LOC100284244 or LOC100283134 or LOC100281789 or LOC100280304 or LOC100279917 or LOC100280304 or LOC100382314 or LOC100280304 or LOC100382638 or LOC100280304 or LOC103630762 or LOC100280304 or LOC100192519 or LOC100280304 or LOC100274137 or LOC100280304 or LOC100285225 or LOC100280304 or LOC100501504 or LOC100280304 or LOC100191738 or LOC100280304 or LOC100272813 or LOC100280304 or LOC100283095 or LOC100280304 or LOC100280714 or LOC100280304 or LOC100193451 or LOC100280304 or LOC100283031 or LOC100280304 or LOC100191595 or LOC100280304 or LOC103633519 or LOC100280304 or LOC100281769 or LOC100280304 or LOC100286157 or LOC100280304 or LOC100284244 or LOC100280304 or LOC100281789 or LOC100279917 or LOC100382314 or LOC100279917 or LOC100382638 or LOC100279917 or LOC103630762 or LOC100279917 or LOC100192519 or LOC100279917 or LOC100274137 or LOC100279917 or LOC100285225 or LOC100279917 or LOC100501504 or LOC100279917 or LOC100191738 or LOC100279917 or LOC100272813 or LOC100279917 or LOC100283095 or LOC100279917 or LOC100280714 or LOC100279917 or LOC100193451 or LOC100279917 or LOC100283031 or LOC100279917 or LOC100191595 or LOC100279917 or LOC103633519 or LOC100279917 or LOC100281769 or LOC100279917 or LOC100286157 or LOC100279917 or LOC100284244 or LOC100279917 or LOC100281789 or LOC100382314 or LOC100382638 or LOC100382314 or LOC103630762 or LOC100382314 or LOC100192519 or LOC100382314 or LOC100274137 or LOC100382314 or LOC100285225 or LOC100382314 or LOC100501504 or LOC100382314 or LOC100191738 or LOC100382314 or LOC100272813 or LOC100382314 or LOC100283095 or LOC100382314 or LOC100280714 or LOC100382314 or LOC100193451 or LOC100382314 or LOC100283031 or LOC100382314 or LOC100191595 or LOC100382314 or LOC103633519 or LOC100382314 or LOC100281769 or LOC100382314 or LOC100286157 or LOC100382314 or LOC100284244 or LOC100382314 or LOC100281789 or LOC100382638 or LOC103630762 or LOC100382638 or LOC100192519 or LOC100382638 or LOC100274137 or LOC100382638 or LOC100285225 or LOC100382638 or LOC100501504 or LOC100382638 or LOC100191738 or LOC100382638 or LOC100272813 or LOC100382638 or LOC100283095 or LOC100382638 or LOC100280714 or LOC100382638 or LOC100193451 or LOC100382638 or LOC100283031 or LOC100382638 or LOC100191595 or LOC100382638 or LOC103633519 or LOC100382638 or LOC100281769 or LOC100382638 or LOC100286157 or LOC100382638 or LOC100284244 or LOC100382638 or LOC100281789 or LOC103630762 or LOC100192519 or LOC103630762 or LOC100274137 or LOC103630762 or LOC100285225 or LOC103630762 or LOC100501504 or LOC103630762 or LOC100191738 or LOC103630762 or LOC100272813 or LOC103630762 or LOC100283095 or LOC103630762 or LOC100280714 or LOC103630762 or LOC100193451 or LOC103630762 or LOC100283031 or LOC103630762 or LOC100191595 or LOC103630762 or LOC103633519 or LOC103630762 or LOC100281769 or LOC103630762 or LOC100286157 or LOC103630762 or LOC100284244 or LOC103630762 or LOC100281789 or LOC100192519 or LOC100274137 or LOC100192519 or LOC100285225 or LOC100192519 or LOC100501504 or LOC100192519 or LOC100191738 or LOC100192519 or LOC100272813 or LOC100192519 or LOC100283095 or LOC100192519 or LOC100280714 or LOC100192519 or LOC100193451 or LOC100192519 or LOC100283031 or LOC100192519 or LOC100191595 or LOC100192519 or LOC103633519 or LOC100192519 or LOC100281769 or LOC100192519 or LOC100286157 or LOC100192519 or LOC100284244 or LOC100192519 or LOC100281789 or LOC100274137 or LOC100285225 or LOC100274137 or LOC100501504 or LOC100274137 or LOC100191738 or LOC100274137 or LOC100272813 or LOC100274137 or LOC100283095 or LOC100274137 or LOC100280714 or LOC100274137 or LOC100193451 or LOC100274137 or LOC100283031 or LOC100274137 or LOC100191595 or LOC100274137 or LOC103633519 or LOC100274137 or LOC100281769 or LOC100274137 or LOC100286157 or LOC100274137 or LOC100284244 or LOC100274137 or LOC100281789 or LOC100285225 or LOC100501504 or LOC100285225 or LOC100191738 or LOC100285225 or LOC100272813 or LOC100285225 or LOC100283095 or LOC100285225 or LOC100280714 or LOC100285225 or LOC100193451 or LOC100285225 or LOC100283031 or LOC100285225 or LOC100191595 or LOC100285225 or LOC103633519 or LOC100285225 or LOC100281769 or LOC100285225 or LOC100286157 or LOC100285225 or LOC100284244 or LOC100285225 or LOC100281789 or LOC100501504 or LOC100191738 or LOC100501504 or LOC100272813 or LOC100501504 or LOC100283095 or LOC100501504 or LOC100280714 or LOC100501504 or LOC100193451 or LOC100501504 or LOC100283031 or LOC100501504 or LOC100191595 or LOC100501504 or LOC103633519 or LOC100501504 or LOC100281769 or LOC100501504 or LOC100286157 or LOC100501504 or LOC100284244 or LOC100501504 or LOC100281789 or LOC100191738 or LOC100272813 or LOC100191738 or LOC100283095 or LOC100191738 or LOC100280714 or LOC100191738 or LOC100193451 or LOC100191738 or LOC100283031 or LOC100191738 or LOC100191595 or LOC100191738 or LOC103633519 or LOC100191738 or LOC100281769 or LOC100191738 or LOC100286157 or LOC100191738 or LOC100284244 or LOC100191738 or LOC100281789 or LOC100272813 or LOC100283095 or LOC100272813 or LOC100280714 or LOC100272813 or LOC100193451 or LOC100272813 or LOC100283031 or LOC100272813 or LOC100191595 or LOC100272813 or LOC103633519 or LOC100272813 or LOC100281769 or LOC100272813 or LOC100286157 or LOC100272813 or LOC100284244 or LOC100272813 or LOC100281789 or LOC100283095 or LOC100280714 or LOC100283095 or LOC100193451 or LOC100283095 or LOC100283031 or LOC100283095 or LOC100191595 or LOC100283095 or LOC103633519 or LOC100283095 or LOC100281769 or LOC100283095 or LOC100286157 or LOC100283095 or LOC100284244 or LOC100283095 or LOC100281789 or LOC100280714 or LOC100193451 or LOC100280714 or LOC100283031 or LOC100280714 or LOC100191595 or LOC100280714 or LOC103633519 or LOC100280714 or LOC100281769 or LOC100280714 or LOC100286157 or LOC100280714 or LOC100284244 or LOC100280714 or LOC100281789 or LOC100193451 or LOC100283031 or LOC100193451 or LOC100191595 or LOC100193451 or LOC103633519 or LOC100193451 or LOC100281769 or LOC100193451 or LOC100286157 or LOC100193451 or LOC100284244 or LOC100193451 or LOC100281789 or LOC100283031 or LOC100191595 or LOC100283031 or LOC103633519 or LOC100283031 or LOC100281769 or LOC100283031 or LOC100286157 or LOC100283031 or LOC100284244 or LOC100283031 or LOC100281789 or LOC100191595 or LOC103633519 or LOC100191595 or LOC100281769 or LOC100191595 or LOC100286157 or LOC100191595 or LOC100284244 or LOC100191595 or LOC100281789 or LOC103633519 or LOC100281769 or LOC103633519 or LOC100286157 or LOC103633519 or LOC100284244 or LOC103633519 or LOC100281789 or LOC100281769 or LOC100286157 or LOC100281769 or LOC100284244 or LOC100281769 or LOC100281789 or LOC100286157 or LOC100284244 or LOC100286157 or LOC100281789 or LOC100284244 or LOC100281789.
- ATP + CoA + (9Z)-Octadecenoic Acid → Diphosphate + AMP + C18:1-Fa_CoA in the  Bundle sheath plastid. MR00682[p], encoded by LOC100281538 or LOC100281538 or LOC100281538 or LOC103640823 or LOC100281538 or LOC100279270 or LOC100281538 or LOC103632349 or LOC100281538 or LOC100304373 or LOC100281538 or LOC100304373 or LOC100281538 or LOC100281546 or LOC100281538 or LOC103654554 or LOC100281538 or LOC100281785 or LOC100281538 or LOC100283944 or LOC100281538 or LOC100383523 or LOC100281538 or LOC103632349 or LOC100281538 or LOC100283944 or LOC100281538 or LOC100285568 or LOC100281538 or LOC103640823 or LOC100281538 or LOC100279270 or LOC100281538 or LOC103632349 or LOC100281538 or LOC100304373 or LOC100281538 or LOC100304373 or LOC100281538 or LOC100281546 or LOC100281538 or LOC103654554 or LOC100281538 or LOC100281785 or LOC100281538 or LOC100283944 or LOC100281538 or LOC100383523 or LOC100281538 or LOC103632349 or LOC100281538 or LOC100283944 or LOC100281538 or LOC100285568 or LOC103640823 or LOC100279270 or LOC103640823 or LOC103632349 or LOC103640823 or LOC100304373 or LOC103640823 or LOC100304373 or LOC103640823 or LOC100281546 or LOC103640823 or LOC103654554 or LOC103640823 or LOC100281785 or LOC103640823 or LOC100283944 or LOC103640823 or LOC100383523 or LOC103640823 or LOC103632349 or LOC103640823 or LOC100283944 or LOC103640823 or LOC100285568 or LOC100279270 or LOC103632349 or LOC100279270 or LOC100304373 or LOC100279270 or LOC100304373 or LOC100279270 or LOC100281546 or LOC100279270 or LOC103654554 or LOC100279270 or LOC100281785 or LOC100279270 or LOC100283944 or LOC100279270 or LOC100383523 or LOC100279270 or LOC103632349 or LOC100279270 or LOC100283944 or LOC100279270 or LOC100285568 or LOC103632349 or LOC100304373 or LOC103632349 or LOC100304373 or LOC103632349 or LOC100281546 or LOC103632349 or LOC103654554 or LOC103632349 or LOC100281785 or LOC103632349 or LOC100283944 or LOC103632349 or LOC100383523 or LOC103632349 or LOC103632349 or LOC103632349 or LOC100283944 or LOC103632349 or LOC100285568 or LOC100304373 or LOC100304373 or LOC100304373 or LOC100281546 or LOC100304373 or LOC103654554 or LOC100304373 or LOC100281785 or LOC100304373 or LOC100283944 or LOC100304373 or LOC100383523 or LOC100304373 or LOC103632349 or LOC100304373 or LOC100283944 or LOC100304373 or LOC100285568 or LOC100304373 or LOC100281546 or LOC100304373 or LOC103654554 or LOC100304373 or LOC100281785 or LOC100304373 or LOC100283944 or LOC100304373 or LOC100383523 or LOC100304373 or LOC103632349 or LOC100304373 or LOC100283944 or LOC100304373 or LOC100285568 or LOC100281546 or LOC103654554 or LOC100281546 or LOC100281785 or LOC100281546 or LOC100283944 or LOC100281546 or LOC100383523 or LOC100281546 or LOC103632349 or LOC100281546 or LOC100283944 or LOC100281546 or LOC100285568 or LOC103654554 or LOC100281785 or LOC103654554 or LOC100283944 or LOC103654554 or LOC100383523 or LOC103654554 or LOC103632349 or LOC103654554 or LOC100283944 or LOC103654554 or LOC100285568 or LOC100281785 or LOC100283944 or LOC100281785 or LOC100383523 or LOC100281785 or LOC103632349 or LOC100281785 or LOC100283944 or LOC100281785 or LOC100285568 or LOC100283944 or LOC100383523 or LOC100283944 or LOC103632349 or LOC100283944 or LOC100283944 or LOC100283944 or LOC100285568 or LOC100383523 or LOC103632349 or LOC100383523 or LOC100283944 or LOC100383523 or LOC100285568 or LOC103632349 or LOC100283944 or LOC103632349 or LOC100285568 or LOC100283944 or LOC100285568.